One subsystem of Path2Models BMID000000141421, a genome-scale metabolic model of Bacillus cereus (strain ATCC 10987): 5 reactions and 6 genes.
The model assigns no subsystems; reactions are grouped by the KEGG pathway of their KEGG reaction, so a group may be only a fragment of its pathway. Arrows are two-way because the pipeline did not curate directions.

- 2-oxoglutarate + L-tyrosine zwitterion <-> 3-(4-hydroxyphenyl)pyruvate + L-glutamate in the intracellular. L-tyrosine:2-oxoglutarate aminotransferase (EC 2.6.1.1, 2.6.1.5, 2.6.1.57, 2.6.1.9), encoded by BCE_1674 or BCE_1645 or BCE_2996.
- H(+) + H2O + dioxygen + L-tyrosine zwitterion <-> H(+) + NH4(+) + 3-(4-hydroxyphenyl)pyruvate + hydrogen peroxide in the intracellular. L-Tyrosine:oxygen oxidoreductase (deaminating) (EC 1.4.3.2), encoded by BCE_1645 or BCE_1674 or BCE_2996.
- H2O + dopamine + dioxygen <-> 3,4-dihydroxyphenylacetaldehyde + NH4(+) + hydrogen peroxide in the intracellular. 4-(2-Aminoethyl)-1,2-benzenediol:oxygen oxidoreductase(deaminating)(flavin-containing) (EC 1.4.3.21, 1.4.3.4, 1.4.3.6, 1.4.9.2), encoded by BCE_2008 or BCE_2098.
- H2O + dopamine + NAD(+) <-> H(+) + NADH(2-) + dioxygen + tyramine in the intracellular. Monophenol,L-dopa:oxygen oxidoreductase (EC 1.14.13.-, 1.14.18.1), encoded by BCE_A0211.
- dioxygen + 2 L-tyrosine zwitterion <-> 2 L-dopa zwitterion in the intracellular. 1,2-Benzenediol:oxygen oxidoreductase (EC 1.10.3.1, 1.14.18.1), encoded by BCE_A0211.

Subsystem: Isoquinoline alkaloid biosynthesis